One subsystem of Genome-scale metabolic model for hepatocytes, iHepatocytes2322 (SysBioChalmers/EnzymeConstrained_humanModels), a genome-scale metabolic model of an organism or community that the file does not name: 67 reactions and 14 genes.

1. Carboxylic Acid:Coa Ligase (AMP-Forming), EC 6.2.1.2
   AMP + butyryl-CoA + PPi ⇌ ATP + butyrate + CoA  (cytosol)
   Genes: ACSM3 or ACSM1 or ACSM5 or ACSM2A or ACSM4

2. Butyrate Coenzyme A Ligase, EC 6.2.1.2
   AMP + pentanoyl-CoA + PPi ⇌ ATP + CoA + valeric acid  (cytosol)
   Genes: ACSM3 or ACSM1 or ACSM5 or ACSM2A or ACSM4

3. Butyrate Coenzyme A Ligase, EC 6.2.1.2
   AMP + hexanoyl-CoA + PPi ⇌ ATP + CoA + hexanoic acid  (cytosol)
   Genes: ACSM3 or ACSM1 or ACSM5 or ACSM2A or ACSM4

4. Butyrate Coenzyme A Ligase, EC 6.2.1.2
   AMP + heptanoyl-CoA + PPi ⇌ ATP + CoA + heptylic acid  (cytosol)
   Genes: ACSM3 or ACSM1 or ACSM5 or ACSM2A or ACSM4

5. HMR_0174, EC 6.2.1.2
   AMP + octanoyl-CoA + PPi ⇌ ATP + CoA + octanoic acid  (cytosol)
   Genes: ACSM3 or ACSM1 or ACSM5 or ACSM2A or ACSM4

6. Butyrate Coenzyme A Ligase, EC 6.2.1.2
   AMP + nonanoyl-CoA + PPi ⇌ ATP + CoA + nonanoic acid  (cytosol)
   Genes: ACSM3 or ACSM1 or ACSM5 or ACSM2A or ACSM4

7. Butyrate Coenzyme A Ligase, EC 6.2.1.2
   AMP + decanoyl-CoA + PPi ⇌ ATP + CoA + decanoic acid  (cytosol)
   Genes: ACSM3 or ACSM1 or ACSM5 or ACSM2A or ACSM4

8. Butyrate Coenzyme A Ligase, EC 6.2.1.2
   AMP + PPi + undecanoyl-CoA ⇌ ATP + CoA + undecylic acid  (cytosol)
   Genes: ACSM3 or ACSM1 or ACSM5 or ACSM2A or ACSM4

9. Long-Chain-Fatty-Acid Coenzyme A Ligase, EC 6.2.1.3
   AMP + lauroyl-CoA + PPi ⇌ ATP + CoA + lauric acid  (cytosol)
   Genes: ACSL4 or ACSL3 or ACSBG2 or SLC27A2 or ACSL1 or ACSL6 or ACSL5

10. Long-Chain-Fatty-Acid Coenzyme A Ligase, EC 6.2.1.3
   AMP + PPi + tridecanoyl-CoA ⇌ ATP + CoA + tridecylic acid  (cytosol)
   Genes: ACSL4 or ACSL3 or ACSBG2 or SLC27A2 or ACSL1 or ACSL6 or ACSL5

11. HMR_0196, EC 6.2.1.3
   AMP + myristoyl-CoA + PPi ⇌ ATP + CoA + myristic acid  (cytosol)
   Genes: ACSL4 or ACSL3 or ACSBG2 or SLC27A2 or ACSL1 or ACSL6 or ACSL5

12. Long-Chain-Fatty-Acid Coenzyme A Ligase, EC 6.2.1.3
   (9E)-tetradecenoic acid + ATP + CoA ⇌ (9E)-tetradecenoyl-CoA + AMP + PPi  (cytosol)
   Genes: ACSL4 or ACSL3 or ACSBG2 or SLC27A2 or ACSL1 or ACSL6 or ACSL5

13. Long-Chain-Fatty-Acid Coenzyme A Ligase, EC 6.2.1.3
   (7Z)-tetradecenoic acid + ATP + CoA ⇌ (7Z)-tetradecenoyl-CoA + AMP + PPi  (cytosol)
   Genes: ACSL4 or ACSL3 or ACSBG2 or SLC27A2 or ACSL1 or ACSL6 or ACSL5

14. Long-Chain-Fatty-Acid Coenzyme A Ligase, EC 6.2.1.3
   5-tetradecenoyl-CoA + AMP + PPi ⇌ ATP + CoA + physeteric acid  (cytosol)
   Genes: ACSL4 or ACSL3 or ACSBG2 or SLC27A2 or ACSL1 or ACSL6 or ACSL5

15. HMR_0213, EC 6.2.1.3
   AMP + pentadecanoyl-CoA + PPi ⇌ ATP + CoA + pentadecylic acid  (cytosol)
   Genes: ACSL4 or ACSL3 or ACSBG2 or SLC27A2 or ACSL1 or ACSL6 or ACSL5

16. HMR_0217, EC 6.2.1.3
   AMP + palmitoyl-CoA + PPi ⇌ ATP + CoA + palmitate  (cytosol)
   Genes: ACSL4 or ACSL3 or ACSBG2 or SLC27A2 or ACSL1 or ACSL6 or ACSL5

17. HMR_0226, EC 6.2.1.3
   AMP + palmitoleoyl-CoA + PPi ⇌ ATP + CoA + palmitolate  (cytosol)
   Genes: ACSL4 or ACSL3 or ACSBG2 or SLC27A2 or ACSL1 or ACSL6 or ACSL5

18. Long-Chain-Fatty-Acid Coenzyme A Ligase, EC 6.2.1.3
   7-hexadecenoyl-CoA + AMP + PPi ⇌ 7-palmitoleic acid + ATP + CoA  (cytosol)
   Genes: ACSL4 or ACSL3 or ACSBG2 or SLC27A2 or ACSL1 or ACSL6 or ACSL5

19. HMR_0237, EC 6.2.1.3
   AMP + heptadecanoyl-CoA + PPi ⇌ ATP + CoA + margaric acid  (cytosol)
   Genes: ACSL4 or ACSL3 or ACSBG2 or SLC27A2 or ACSL1 or ACSL6 or ACSL5

20. Long-Chain-Fatty-Acid Coenzyme A Ligase, EC 6.2.1.3
   (10Z)-heptadecenoic acid + ATP + CoA ⇌ (10Z)-heptadecenoyl-CoA + AMP + PPi  (cytosol)
   Genes: ACSL4 or ACSL3 or ACSBG2 or SLC27A2 or ACSL1 or ACSL6 or ACSL5

21. Long-Chain-Fatty-Acid Coenzyme A Ligase, EC 6.2.1.3
   9-heptadecenoyl-CoA + AMP + PPi ⇌ 9-heptadecylenic acid + ATP + CoA  (cytosol)
   Genes: ACSL4 or ACSL3 or ACSBG2 or SLC27A2 or ACSL1 or ACSL6 or ACSL5

22. HMR_0249, EC 6.2.1.3
   AMP + PPi + stearoyl-CoA ⇌ ATP + CoA + stearate  (cytosol)
   Genes: ACSL4 or ACOT2 or ACSL3 or ACSBG2 or SLC27A2 or ACSL1 or ACSL6 or ACOT4 or ACSL5

23. Long-Chain-Fatty-Acid Coenzyme A Ligase, EC 6.2.1.3
   (13Z)-octadecenoic acid + ATP + CoA ⇌ (13Z)-octadecenoyl-CoA + AMP + PPi  (cytosol)
   Genes: ACSL4 or ACSL3 or ACSBG2 or SLC27A2 or ACSL1 or ACSL6 or ACSL5

24. Long-Chain-Fatty-Acid Coenzyme A Ligase, EC 6.2.1.3
   (13Z)-octadecenoyl-CoA + AMP + PPi ⇌ (7Z)-octadecenoic acid + ATP + CoA  (cytosol)
   Genes: ACSL4 or ACSL3 or ACSBG2 or SLC27A2 or ACSL1 or ACSL6 or ACSL5

25. HMR_0259, EC 6.2.1.3
   AMP + cis-vaccenoyl-CoA + PPi ⇌ ATP + cis-vaccenic acid + CoA  (cytosol)
   Genes: ACSL4 or ACSL3 or ACSBG2 or SLC27A2 or ACSL1 or ACSL6 or ACSL5

26. HMR_0263, EC 6.2.1.3
   ATP + CoA + oleate → AMP + oleoyl-CoA + PPi  (cytosol)
   Genes: ACSL4 or ACSL3 or ACSBG2 or SLC27A2 or ACSL1 or ACSL6 or ACSL5

27. Long-Chain-Fatty-Acid Coenzyme A Ligase, EC 6.2.1.3
   (9E)-octadecenoyl-CoA + AMP + PPi ⇌ ATP + CoA + elaidate  (cytosol)
   Genes: ACSL4 or ACSL3 or ACSBG2 or SLC27A2 or ACSL1 or ACSL6 or ACSL5

28. HMR_0275, EC 6.2.1.3
   (6Z,9Z)-octadecadienoic acid + ATP + CoA ⇌ (6Z,9Z)-octadecadienoyl-CoA + AMP + PPi  (cytosol)
   Genes: ACSL4 or ACSL3 or ACSBG2 or SLC27A2 or ACSL1 or ACSL6 or ACSL5

29. Long-Chain-Fatty-Acid Coenzyme A Ligase, EC 6.2.1.3
   AMP + nonadecanoyl-CoA + PPi ⇌ ATP + CoA + nonadecylic acid  (cytosol)
   Genes: ACSL4 or ACSL3 or ACSBG2 or SLC27A2 or ACSL1 or ACSL6 or ACSL5

30. HMR_0283, EC 6.2.1.3
   AMP + eicosanoyl-CoA + PPi ⇌ ATP + CoA + eicosanoate  (cytosol)
   Genes: ACSL4 or ACSL3 or ACSBG2 or SLC27A2 or ACSL1 or ACSL6 or ACSL5

31. Long-Chain-Fatty-Acid Coenzyme A Ligase, EC 6.2.1.3
   (13Z)-eicosenoic acid + ATP + CoA ⇌ (13Z)-eicosenoyl-CoA + AMP + PPi  (cytosol)
   Genes: ACSL4 or ACSL3 or ACSBG2 or SLC27A2 or ACSL1 or ACSL6 or ACSL5

32. Long-Chain-Fatty-Acid Coenzyme A Ligase, EC 6.2.1.3
   (11Z)-eicosenoyl-CoA + AMP + PPi ⇌ ATP + cis-gondoic acid + CoA  (cytosol)
   Genes: ACSL4 or ACSL3 or ACSBG2 or SLC27A2 or ACSL1 or ACSL6 or ACSL5

33. Long-Chain-Fatty-Acid Coenzyme A Ligase, EC 6.2.1.3
   9-eicosenoic acid + ATP + CoA ⇌ 9-eicosenoyl-CoA + AMP + PPi  (cytosol)
   Genes: ACSL4 or ACSL3 or ACSBG2 or SLC27A2 or ACSL1 or ACSL6 or ACSL5

34. Long-Chain-Fatty-Acid Coenzyme A Ligase, EC 6.2.1.3
   (8Z,11Z)-eicosadienoyl-CoA + AMP + PPi ⇌ 8,11-eicosadienoic acid + ATP + CoA  (cytosol)
   Genes: ACSL4 or ACSL3 or ACSBG2 or SLC27A2 or ACSL1 or ACSL6 or ACSL5

35. Long-Chain-Fatty-Acid Coenzyme A Ligase, EC 6.2.1.3
   (5Z,8Z,11Z)-eicosatrienoyl-CoA + AMP + PPi ⇌ ATP + CoA + mead acid  (cytosol)
   Genes: ACSL4 or ACSL3 or ACSBG2 or SLC27A2 or ACSL1 or ACSL6 or ACSL5

36. Long-Chain-Fatty-Acid Coenzyme A Ligase, EC 6.2.1.3
   AMP + heneicosanoyl-CoA + PPi ⇌ ATP + CoA + henicosanoic acid  (cytosol)
   Genes: ACSL4 or ACSL3 or ACSBG2 or SLC27A2 or ACSL1 or ACSL6 or ACSL5

37. HMR_0313, EC 6.2.1.3
   AMP + docosanoyl-CoA + PPi ⇌ ATP + behenic acid + CoA  (cytosol)
   Genes: ACSL4 or ACSL3 or ACSBG2 or SLC27A2 or ACSL1 or ACSL6 or ACSL5

38. Long-Chain-Fatty-Acid Coenzyme A Ligase, EC 6.2.1.3
   (13Z)-docosenoyl-CoA + AMP + PPi ⇌ ATP + cis-erucic acid + CoA  (cytosol)
   Genes: ACSL4 or ACSL3 or ACSBG2 or SLC27A2 or ACSL1 or ACSL6 or ACSL5

39. Long-Chain-Fatty-Acid Coenzyme A Ligase, EC 6.2.1.3
   (11Z)-docosenoyl-CoA + AMP + PPi ⇌ ATP + cis-cetoleic acid + CoA  (cytosol)
   Genes: ACSL4 or ACSL3 or ACSBG2 or SLC27A2 or ACSL1 or ACSL6 or ACSL5

40. Long-Chain-Fatty-Acid Coenzyme A Ligase, EC 6.2.1.3
   AMP + PPi + tricosanoyl-CoA ⇌ ATP + CoA + tricosanoic acid  (cytosol)
   Genes: ACSL4 or ACSL3 or ACSBG2 or SLC27A2 or ACSL1 or ACSL6 or ACSL5

41. HMR_0331, EC 6.2.1.3
   AMP + PPi + tetracosanoyl-CoA ⇌ ATP + CoA + lignocerate  (cytosol)
   Genes: ACSL4 or ACSL3 or ACSBG2 or SLC27A2 or ACSL1 or ACSL6 or ACSL5

42. HMR_0337, EC 6.2.1.3
   (15Z)-tetracosenoyl-CoA + AMP + PPi ⇌ ATP + CoA + nervonic acid  (cytosol)
   Genes: ACSL4 or ACSL3 or ACSBG2 or SLC27A2 or ACSL1 or ACSL6 or ACSL5

43. HMR_0341, EC 6.2.1.3
   AMP + hexacosanoyl-CoA + PPi ⇌ ATP + cerotic acid + CoA  (cytosol)
   Genes: ACSL4 or ACSL3 or ACSBG2 or SLC27A2 or ACSL1 or ACSL6 or ACSL5

44. Long-Chain-Fatty-Acid Coenzyme A Ligase, EC 6.2.1.3
   AMP + hexacosenoyl-CoA + PPi ⇌ ATP + CoA + ximenic acid  (cytosol)
   Genes: ACSL4 or ACSL3 or ACSBG2 or SLC27A2 or ACSL1 or ACSL6 or ACSL5

45. HMR_0349, EC 6.2.1.3
   AMP + linolenoyl-CoA + PPi ⇌ ATP + CoA + linolenate  (cytosol)
   Genes: ACSL4 or ACSL3 or ACSBG2 or SLC27A2 or ACSL1 or ACSL6 or ACSL5

46. HMR_0353, EC 6.2.1.3
   (6Z,9Z,12Z,15Z)-octadecatetraenoyl-CoA + AMP + PPi ⇌ ATP + CoA + stearidonic acid  (cytosol)
   Genes: ACSL4 or ACSL3 or ACSBG2 or SLC27A2 or ACSL1 or ACSL6 or ACSL5

47. HMR_0357, EC 6.2.1.3
   (8Z,11Z,14Z,17Z)-eicosatetraenoyl-CoA + AMP + PPi ⇌ ATP + CoA + omega-3-arachidonic acid  (cytosol)
   Genes: ACSL4 or ACSL3 or ACSBG2 or SLC27A2 or ACSL1 or ACSL6 or ACSL5

48. HMR_0361, EC 6.2.1.3
   (5Z,8Z,11Z,14Z,17Z)-eicosapentaenoyl-CoA + AMP + PPi ⇌ ATP + CoA + EPA  (cytosol)
   Genes: ACSL4 or ACSL3 or ACSBG2 or SLC27A2 or ACSL1 or ACSL6 or ACSL5

49. HMR_0365, EC 6.2.1.3
   (7Z,10Z,13Z,16Z,19Z)-docosapentaenoyl-CoA + AMP + PPi ⇌ ATP + CoA + DPA  (cytosol)
   Genes: ACSL4 or ACSL3 or ACSBG2 or SLC27A2 or ACSL1 or ACSL6 or ACSL5

50. HMR_0369, EC 6.2.1.3
   (9Z,12Z,15Z,18Z,21Z)-TPA + ATP + CoA ⇌ (9Z,12Z,15Z,18Z,21Z)-tetracosapentaenoyl-CoA + AMP + PPi  (cytosol)
   Genes: ACSL4 or ACSL3 or ACSBG2 or SLC27A2 or ACSL1 or ACSL6 or ACSL5

51. HMR_0373, EC 6.2.1.3
   (6Z,9Z,12Z,15Z,18Z,21Z)-THA + ATP + CoA ⇌ (6Z,9Z,12Z,15Z,18Z,21Z)-tetracosahexaenoyl-CoA + AMP + PPi  (cytosol)
   Genes: ACSL4 or ACSL3 or ACSBG2 or SLC27A2 or ACSL1 or ACSL6 or ACSL5

52. HMR_0377, EC 6.2.1.3
   (4Z,7Z,10Z,13Z,16Z,19Z)-docosahexaenoyl-CoA + AMP + PPi ⇌ ATP + CoA + DHA  (cytosol)
   Genes: ACSL4 or ACSL3 or ACSBG2 or SLC27A2 or ACSL1 or ACSL6 or ACSL5

53. Long-Chain-Fatty-Acid Coenzyme A Ligase, EC 6.2.1.3
   (11Z,14Z,17Z)-eicosatrienoic acid + ATP + CoA ⇌ (11Z,14Z,17Z)-eicosatrienoyl-CoA + AMP + PPi  (cytosol)
   Genes: ACSL4 or ACSL3 or ACSBG2 or SLC27A2 or ACSL1 or ACSL6 or ACSL5

54. Long-Chain-Fatty-Acid Coenzyme A Ligase, EC 6.2.1.3
   13,16,19-docosatrienoic acid + ATP + CoA ⇌ 13,16,19-docosatrienoyl-CoA + AMP + PPi  (cytosol)
   Genes: ACSL4 or ACSL3 or ACSBG2 or SLC27A2 or ACSL1 or ACSL6 or ACSL5

55. Long-Chain-Fatty-Acid Coenzyme A Ligase, EC 6.2.1.3
   10,13,16,19-docosatetraenoic acid + ATP + CoA ⇌ 10,13,16,19-docosatetraenoyl-CoA + AMP + PPi  (cytosol)
   Genes: ACSL4 or ACSL3 or ACSBG2 or SLC27A2 or ACSL1 or ACSL6 or ACSL5

56. Long-Chain-Fatty-Acid Coenzyme A Ligase, EC 6.2.1.3
   12,15,18,21-tetracosatetraenoic acid + ATP + CoA ⇌ 12,15,18,21-tetracosatetraenoyl-CoA + AMP + PPi  (cytosol)
   Genes: ACSL4 or ACSL3 or ACSBG2 or SLC27A2 or ACSL1 or ACSL6 or ACSL5

57. HMR_0397, EC 6.2.1.3
   AMP + linoleoyl-CoA + PPi ⇌ ATP + CoA + linoleate  (cytosol)
   Genes: ACSL4 or ACSL3 or ACSBG2 or SLC27A2 or ACSL1 or ACSL6 or ACSL5

58. HMR_0401, EC 6.2.1.3
   AMP + gamma-linolenoyl-CoA + PPi ⇌ ATP + CoA + gamma-linolenate  (cytosol)
   Genes: ACSL4 or ACSL3 or ACSBG2 or SLC27A2 or ACSL1 or ACSL6 or ACSL5

59. HMR_0405, EC 6.2.1.3
   AMP + dihomo-gamma-linolenoyl-CoA + PPi ⇌ ATP + CoA + dihomo-gamma-linolenate  (cytosol)
   Genes: ACSL4 or ACSL3 or ACSBG2 or SLC27A2 or ACSL1 or ACSL6 or ACSL5

60. HMR_0409, EC 6.2.1.3
   AMP + arachidonyl-CoA + PPi ⇌ arachidonate + ATP + CoA  (cytosol)
   Genes: ACSL4 or ACSL3 or ACSBG2 or SLC27A2 or ACSL1 or ACSL6 or ACSL5

61. HMR_0413, EC 6.2.1.3
   (7Z,10Z,13Z,16Z)-docosatetraenoyl-CoA + AMP + PPi ⇌ adrenic acid + ATP + CoA  (cytosol)
   Genes: ACSL4 or ACSL3 or ACSBG2 or SLC27A2 or ACSL1 or ACSL6 or ACSL5

62. HMR_0417, EC 6.2.1.3
   (9Z,12Z,15Z,18Z)-TTA + ATP + CoA ⇌ (9Z,12Z,15Z,18Z)-tetracosatetraenoyl-CoA + AMP + PPi  (cytosol)
   Genes: ACSL4 or ACSL3 or ACSBG2 or SLC27A2 or ACSL1 or ACSL6 or ACSL5

63. HMR_0421, EC 6.2.1.3
   (6Z,9Z,12Z,15Z,18Z)-TPA + ATP + CoA ⇌ (6Z,9Z,12Z,15Z,18Z)-tetracosapentaenoyl-CoA + AMP + PPi  (cytosol)
   Genes: ACSL4 or ACSL3 or ACSBG2 or SLC27A2 or ACSL1 or ACSL6 or ACSL5

64. HMR_0425, EC 6.2.1.3
   (4Z,7Z,10Z,13Z,16Z)-DPA + ATP + CoA ⇌ (4Z,7Z,10Z,13Z,16Z)-docosapentaenoyl-CoA + AMP + PPi  (cytosol)
   Genes: ACSL4 or ACSL3 or ACSBG2 or SLC27A2 or ACSL1 or ACSL6 or ACSL5

65. Long-Chain-Fatty-Acid Coenzyme A Ligase, EC 6.2.1.3
   (11Z,14Z)-eicosadienoic acid + ATP + CoA ⇌ (11Z,14Z)-eicosadienoyl-CoA + AMP + PPi  (cytosol)
   Genes: ACSL4 or ACSL3 or ACSBG2 or SLC27A2 or ACSL1 or ACSL6 or ACSL5

66. Long-Chain-Fatty-Acid Coenzyme A Ligase, EC 6.2.1.3
   (13Z,16Z)-docosadienoic acid + ATP + CoA ⇌ (13Z,16Z)-docosadienoyl-CoA + AMP + PPi  (cytosol)
   Genes: ACSL4 or ACSL3 or ACSBG2 or SLC27A2 or ACSL1 or ACSL6 or ACSL5

67. Long-Chain-Fatty-Acid Coenzyme A Ligase, EC 6.2.1.3
   10,13,16-docosatrienoyl-CoA + AMP + PPi ⇌ 10,13,16-docosatriynoic acid + ATP + CoA  (cytosol)
   Genes: ACSL4 or ACSL3 or ACSBG2 or SLC27A2 or ACSL1 or ACSL6 or ACSL5

Genes: ACSM3, ACSM1, ACSM5, ACSM2A, ACSM4, ACSL4, ACSL3, ACSBG2, SLC27A2, ACSL1, ACSL6, ACSL5, ACOT2, ACOT4

Subsystem: Fatty acid activation (cytosolic)